AGORA2 Acinetobacter baumannii NIPH 70, a genome-scale metabolic model of Acinetobacter baumannii NIPH 70: subsystems with one or two reactions

Polycyclic aromatic hydrocarbon degradation
- 1-Hydroxy-2-naphthoate + 2 H+ + NADH + O2 → 1,2-Naphthalenediol + CO2 + H2O + NAD+ in the cytosol. Salicylate hydroxylase (EC 1.14.13.1), encoded by F915_RS06490.
- H+ + NADH + O2 + Salicylic acid, o-Hydroxybenzoic acid → Catechol + CO2 + H2O + NAD+ in the cytosol. salicylate,NADH:oxygen oxidoreductase (1-hydroxylating, decarboxylating) (EC 1.14.13.1), encoded by F915_RS06490.

Carbon fixation pathways in prokaryotes
- 3-hydroxypropanoyl-CoA(4-) ⇌ H2O + acryloyl-CoA(4-) in the cytosol. 3-Hydroxypropionyl-CoA hydro-lyase, encoded by F915_RS21600 or F915_RS18880 or F915_RS20410 or F915_RS10270 or F915_RS22505.

Aminobenzoate degradation
- 4-nitrophenyl phosphate(2-) + H2O → H+ + phosphate + 4-Hydroxynitrobenzene, p-Nitrophenol in the cytosol. 4-Nitrophenyl phosphate phosphohydrolase (EC 3.1.3.1, 3.1.3.2, 3.1.3.41), encoded by F915_RS20825 or F915_RS04930 or F915_RS04670.

Phosphonate and phosphinate metabolism
- (2-Aminoethyl)phosphonate + Pyruvate → L-alanine + Phosphonoacetaldehyde in the cytosol. 2 aminoethylphosphonate pyruvate transaminase (EC 2.6.1.37), encoded by F915_RS16540.

Nucleotide sugar metabolism
- dTTP + D-Glucose 1-phosphate + H+ → dTDP-glucose(2-) + Diphosphate in the cytosol. Glucose-1-Phosphate Thymidylyltransferase (EC 2.7.7.24), encoded by F915_RS08530.
- dTDP-glucose(2-) → dTDP-4-dehydro-6-deoxy-alpha-D-glucose(2-) + H2O in the cytosol. DTDPglucose 4, 6-Dehydratase (EC 4.2.1.46), encoded by F915_RS08520.

Galactose metabolism
- D-Glucose 1-phosphate + H+ + UTP ⇌ Diphosphate + UDPglucose in the cytosol. UTP-Glucose-1-Phosphate Uridylyltransferase (EC 2.7.7.9), encoded by F915_RS22700.
- UDPglucose ⇌ UDP-D-galactose(2-) in the cytosol. UDPglucose 4-Epimerase (EC 5.1.3.2), encoded by F915_RS22685 or F915_RS13200.

tRNA Charging
- L-Glutamyl-tRNA(Glu) + H+ + NADPH → L-Glutamate 1-semialdehyde + NADP+ + tRNA (Glu) in the cytosol. glutamyl-tRNA reductase (EC 1.2.1.70), encoded by F915_RS19385.
- ATP + L-glutamate + tRNA (Glu) → AMP + L-Glutamyl-tRNA(Glu) + Diphosphate in the cytosol. Glutamyl-tRNA synthetase (EC 6.1.1.17), encoded by F915_RS07300.

Miscellaneous
- CO2 + H2O ⇌ H+ + Bicarbonate in the cytosol. Carboxylic Acid Dissociation (EC 4.2.1.1), encoded by F915_RS07205 or F915_RS18665.

Biosynthesis of siderophore group nonribosomal peptides
- H2O + Isochorismate → 2,3-Dihydro-2,3-dihydroxybenzoate + Pyruvate in the cytosol. isochorismatase (EC 3.3.2.1), encoded by F915_RS06730.

Transport, extracellular
- H+ + Indolepyruvate ⇌ CO2 + indol-3-ylacetaldehyde in the cytosol. Indole-3-pyruvate decarboxylase (EC 4.1.1.43, 4.1.1.74), encoded by F915_RS10790.

Aminophosphonate metabolism
- H2O + Phosphonoacetaldehyde → Acetaldehyde + phosphate in the cytosol. phosphonoacetaldehyde hydrolase (EC 3.11.1.1), encoded by F915_RS16535.

Oxidative phosphorylation
- H2O + Diphosphate → H+ + 2 phosphate in the cytosol. Inorganic Diphosphatase (EC 3.6.1.1), encoded by F915_RS22060.

Starch and sucrose metabolism
- D-Glucose 6-phosphate + UDPglucose → H+ + alpha,alpha-Trehalose 6-phosphate + UDP in the cytosol. alpha,alpha-trehalose-phosphate synthase (UDP-forming) (EC 2.4.1.15), encoded by F915_RS19555.
- H2O + alpha,alpha-Trehalose 6-phosphate → phosphate + Trehalose in the cytosol. trehalose-phosphatase (EC 3.1.3.12), encoded by F915_RS19550.